A KEGG organism pathway
Organism: Rheinheimera sp. F8 (Prokaryotes > Bacteria > other Gammaproteobacteria > Rheinheimera)
The steps and any description are KEGG's general ones. This genome's genes are matched to them by orthology.

Reaction sequence 1 (genes listed for only part of it):
1) CO2 + D-Ribulose 1,5-bisphosphate => 3-Phospho-D-glycerate. Reaction R00024. No gene is listed for this step.
2) 3-Phospho-D-glycerate => 3-Phospho-D-glyceroyl phosphate. ATP + 3-Phospho-D-glycerate <=> ADP + 3-Phospho-D-glyceroyl phosphate (R01512, EC 2.7.2.3). Catalysed by phosphoglycerate kinase: ATY27_04170, ATY27_12770.
3) 3-Phospho-D-glyceroyl phosphate => D-Glyceraldehyde 3-phosphate. D-Glyceraldehyde 3-phosphate + Orthophosphate + NAD+ <=> 3-Phospho-D-glyceroyl phosphate + NADH + H+ (R01061, EC 1.2.1.12). Catalysed by glyceraldehyde 3-phosphate dehydrogenase (phosphorylating): ATY27_15505, gapA (ATY27_15540).
4) D-Glyceraldehyde 3-phosphate <=> Glycerone phosphate (R01015, EC 5.3.1.1). Catalysed by triosephosphate isomerase (TIM): ATY27_10540, ATY27_19115.
5) D-Glyceraldehyde 3-phosphate + Glycerone phosphate => D-Fructose 1,6-bisphosphate. D-Fructose 1,6-bisphosphate <=> Glycerone phosphate + D-Glyceraldehyde 3-phosphate (R01068, EC 4.1.2.13). Catalysed by fructose-bisphosphate aldolase, class II: ATY27_04165, ATY27_12775.
6) D-Fructose 1,6-bisphosphate => D-Fructose 6-phosphate. D-Fructose 1,6-bisphosphate + H2O <=> D-Fructose 6-phosphate + Orthophosphate (R00762, EC 3.1.3.11). Catalysed by fructose-1,6-bisphosphatase I: ATY27_09925.
7) D-Fructose 6-phosphate + D-Glyceraldehyde 3-phosphate <=> D-Erythrose 4-phosphate + D-Xylulose 5-phosphate (R01067, EC 2.2.1.1). Catalysed by transketolase: ATY27_04180, ATY27_12760.
8) D-Erythrose 4-phosphate + Glycerone phosphate => Sedoheptulose 1,7-bisphosphate. Sedoheptulose 1,7-bisphosphate <=> Glycerone phosphate + D-Erythrose 4-phosphate (R01829, EC 4.1.2.13). Catalysed by fructose-bisphosphate aldolase, class II: ATY27_04165, ATY27_12775.
9) From the product of step 7: D-Erythrose 4-phosphate + D-Fructose 6-phosphate => Sedoheptulose 7-phosphate + D-Glyceraldehyde 3-phosphate. Sedoheptulose 7-phosphate + D-Glyceraldehyde 3-phosphate <=> D-Erythrose 4-phosphate + D-Fructose 6-phosphate (R08575, EC 2.2.1.2). Catalysed by transaldolase: ATY27_16185.
10) From the product of step 8: Sedoheptulose 1,7-bisphosphate => Sedoheptulose 7-phosphate. Reaction R01845. No gene is listed for this step.
11) Sedoheptulose 7-phosphate + D-Glyceraldehyde 3-phosphate <=> D-Ribose 5-phosphate + D-Xylulose 5-phosphate (R01641, EC 2.2.1.1). Catalysed by transketolase: ATY27_04180, ATY27_12760.
12) D-Ribose 5-phosphate <=> D-Ribulose 5-phosphate (R01056, EC 5.3.1.6). Catalysed by ribose 5-phosphate isomerase A: ATY27_00380.
13) From the product of step 11: D-Xylulose 5-phosphate => D-Ribulose 5-phosphate. D-Ribulose 5-phosphate <=> D-Xylulose 5-phosphate (R01529, EC 5.1.3.1). Catalysed by ribulose-phosphate 3-epimerase: ATY27_07270, ATY27_17590.
14) D-Ribulose 5-phosphate => D-Ribulose 1,5-bisphosphate. ATP + D-Ribulose 5-phosphate <=> ADP + D-Ribulose 1,5-bisphosphate (R01523, EC 2.7.1.19). Catalysed by phosphoribulokinase: ATY27_16855.

Further reactions:
Oxaloacetate => (S)-Malate. (S)-Malate + NAD+ <=> Oxaloacetate + NADH + H+ (R00342, EC 1.1.1.37). Catalysed by malate dehydrogenase: ATY27_06595, ATY27_18265.
(S)-Malate <=> Pyruvate + CO2. (S)-Malate + NADP+ <=> Pyruvate + CO2 + NADPH + H+ (R00216, EC 1.1.1.40). Catalysed by malate dehydrogenase (oxaloacetate-decarboxylating)(NADP+): ATY27_07135, ATY27_17725.

This pathway is Carbon fixation in photosynthetic organisms - Rheinheimera sp. F8.
KEGG pathway rhei00710
Class: Metabolism > Energy metabolism
